The Consensus Genome-Scale Metabolic Model of Yeast (hongzhonglu/digital_cell_course): Transport [c, m]
Organism: Saccharomyces cerevisiae S288C
104 reactions and 20 genes.

reaction | equation | compartment | EC | gene rule | PMID
r_1100: 3-hexaprenyl-4,5-dihydroxybenzoate transport | 3-hexaprenyl-4,5-dihydroxybenzoic acid [cytoplasm] <-> 3-hexaprenyl-4,5-dihydroxybenzoic acid [mitochondrion] | several | - | - | 11583838
r_1110: ADP/ATP transporter | ADP [cytoplasm] + ATP [mitochondrion] <-> ADP [mitochondrion] + ATP [cytoplasm] | several | - | PET9 [YBL030C] or AAC3 [YBR085W] or AAC1 [YMR056C] | 22672422, 7003152, 14998997
r_1127: citrate transport | citrate [cytoplasm] + phosphoenolpyruvate [mitochondrion] <-> citrate [mitochondrion] + phosphoenolpyruvate [cytoplasm] | several | - | CTP1 [YBR291C] | -
r_1126: citrate transport | (S)-malate [mitochondrion] + citrate [cytoplasm] <-> (S)-malate [cytoplasm] + citrate [mitochondrion] | several | - | CTP1 [YBR291C] | -
r_2132: oxoglutarate/malate exchange | (S)-malate [cytoplasm] + 2-oxoglutarate [mitochondrion] -> (S)-malate [mitochondrion] + 2-oxoglutarate [cytoplasm] | several | - | ODC2 [YOR222W] or ODC1 [YPL134C] | 16844075
r_1099: 2-oxoadipate and 2-oxoglutarate transport | 2-oxoadipic acid [mitochondrion] + 2-oxoglutarate [cytoplasm] <-> 2-oxoadipic acid [cytoplasm] + 2-oxoglutarate [mitochondrion] | several | - | ODC2 [YOR222W] or ODC1 [YPL134C] | 16844075, 11013234
r_1128: citrate transport | citrate [cytoplasm] + isocitrate [mitochondrion] <-> citrate [mitochondrion] + isocitrate [cytoplasm] | several | - | CTP1 [YBR291C] | -
r_1129: coenzyme A transport | CoA [cytoplasm] -> CoA [mitochondrion] | several | - | LEU5 [YHR002W] | 11158296
r_1137: D-lactate transport | (R)-lactate [cytoplasm] + H+ [cytoplasm] -> (R)-lactate [mitochondrion] + H+ [mitochondrion] | several | - | - | 14871487
r_1138: D-lactate/pyruvate antiport | (R)-lactate [cytoplasm] + pyruvate [mitochondrion] <-> (R)-lactate [mitochondrion] + pyruvate [cytoplasm] | several | - | - | 14871487
r_1179: iron (II) transport | iron(2+) [cytoplasm] -> iron(2+) [mitochondrion] | several | - | MRS3 [YJL133W] or MRS4 [YKR052C] | 9660806
r_1182: isopentenyl diphosphate transport | isopentenyl diphosphate [cytoplasm] <-> isopentenyl diphosphate [mitochondrion] | several | - | - | 11583838
r_1194: L-glutamate transport | L-glutamate [cytoplasm] -> L-glutamate [mitochondrion] | several | - | AGC1 [YPR021C] | 14622413
r_1237: ornithine transport | H+ [cytoplasm] + ornithine [mitochondrion] -> H+ [mitochondrion] + ornithine [cytoplasm] | several | - | ORT1 [YOR130C] | 10428783
r_1242: pentaprenyl diphosphate transport | pentaprenyl diphosphate [cytoplasm] <-> pentaprenyl diphosphate [mitochondrion] | several | - | - | 11583838
r_1245: phosphate transport | H+ [cytoplasm] + phosphate [cytoplasm] -> H+ [mitochondrion] + phosphate [mitochondrion] | several | - | PIC2 [YER053C] or MIR1 [YJR077C] | -
r_1265: succinate-fumarate transport | fumarate [mitochondrion] + succinate [cytoplasm] -> fumarate [cytoplasm] + succinate [mitochondrion] | several | - | SFC1 [YJR095W] | 9395087
r_1567: 2-dehydro-3-deoxy-D-arabino-heptonate7-phohsphate transport | 7-phospho-2-dehydro-3-deoxy-D-arabino-heptonic acid [cytoplasm] <-> 7-phospho-2-dehydro-3-deoxy-D-arabino-heptonic acid [mitochondrion] | several | - | - | -
r_1568: 2-dehydropantoate transport | 2-dehydropantoate [cytoplasm] <-> 2-dehydropantoate [mitochondrion] | several | - | - | -
r_1574: 2-isopropylmalate transport | 2-isopropylmalate [cytoplasm] <-> 2-isopropylmalate [mitochondrion] | several | - | OAC1 [YKL120W] | -
r_1576: 2-methyl-1-butanol transport | 2-methylbutanol [cytoplasm] <-> 2-methylbutanol [mitochondrion] | several | - | - | -
r_1579: 2-methylbutanal transport | 2-methylbutanal [cytoplasm] <-> 2-methylbutanal [mitochondrion] | several | - | - | -
r_1583: 2-methylpropanal transport | isobutyraldehyde [cytoplasm] <-> isobutyraldehyde [mitochondrion] | several | - | - | -
r_1585: 2-oxobutanoate transporter | 2-oxobutanoate [cytoplasm] <-> 2-oxobutanoate [mitochondrion] | several | - | AQR1 [YNL065W] or JEN1 [YKL217W] | -
r_1591: 2-phenylethanol transport | 2-phenylethanol [mitochondrion] <-> 2-phenylethanol [cytoplasm] | several | - | - | -
r_1595: 3-carboxy-4-methyl-2-oxopentanoate transport | (2S)-2-isopropyl-3-oxosuccinate [cytoplasm] <-> (2S)-2-isopropyl-3-oxosuccinate [mitochondrion] | several | - | - | -
r_1596: 3-methyl-2-oxopentanoate transport | (S)-3-methyl-2-oxopentanoate [cytoplasm] <-> (S)-3-methyl-2-oxopentanoate [mitochondrion] | several | - | - | -
r_1600: 3-methylbutanal transport | 3-methylbutanal [cytoplasm] <-> 3-methylbutanal [mitochondrion] | several | - | - | -
r_1601: 3-octaprenyl-4-hydroxybenzoate transport | 3-hexaprenyl-4-hydroxybenzoic acid [cytoplasm] <-> 3-hexaprenyl-4-hydroxybenzoic acid [mitochondrion] | several | - | - | -
r_1606: 4-aminobenzoate transport | 4-aminobenzoate [cytoplasm] <-> 4-aminobenzoate [mitochondrion] | several | - | - | -
r_1607: 4-aminobutanal transport | 4-aminobutanal [cytoplasm] <-> 4-aminobutanal [mitochondrion] | several | - | - | -
r_1608: 4-aminobutyrate transport | gamma-aminobutyrate [cytoplasm] <-> gamma-aminobutyrate [mitochondrion] | several | - | - | -
r_1609: 4-hydroxy-2-oxoglutarate transport | 4-hydroxy-2-oxoglutarate [cytoplasm] <-> 4-hydroxy-2-oxoglutarate [mitochondrion] | several | - | - | -
r_1611: 4-hydroxybenzoate transport | 4-hydroxybenzoate [cytoplasm] <-> 4-hydroxybenzoate [mitochondrion] | several | - | - | -
r_1622: 5-aminolevulinate transport | 5-aminolevulinate [cytoplasm] <-> 5-aminolevulinate [mitochondrion] | several | - | - | -
r_1632: acetaldehyde transport | acetaldehyde [mitochondrion] <-> acetaldehyde [cytoplasm] | several | - | - | -
r_1640: adenine transport | adenine [cytoplasm] <-> adenine [mitochondrion] | several | - | - | -
r_1658: asparagine transport | L-asparagine [cytoplasm] -> L-asparagine [mitochondrion] | several | - | GNP1 [YDR508C] | -
r_1696: CO2 transport | CO2 [cytoplasm] <-> CO2 [mitochondrion] | several | - | - | -
r_1708: D-erythrose 4-phosphate transport | D-erythrose 4-phosphate [cytoplasm] <-> D-erythrose 4-phosphate [mitochondrion] | several | - | - | -
r_1738: dhnpt transport | 7,8-dihydroneopterin [cytoplasm] <-> 7,8-dihydroneopterin [mitochondrion] | several | - | - | -
r_1743: dihydrofolate transport | dihydrofolic acid [cytoplasm] <-> dihydrofolic acid [mitochondrion] | several | - | - | -
r_1745: dihydropteroate transport | 7,8-dihydropteroate [cytoplasm] <-> 7,8-dihydropteroate [mitochondrion] | several | - | - | -
r_1746: dihydroxyacetone phosphate transport | dihydroxyacetone phosphate [mitochondrion] <-> dihydroxyacetone phosphate [cytoplasm] | several | - | - | 22672422
r_1763: ethanol transport, mitochondrial | ethanol [cytoplasm] <-> ethanol [mitochondrion] | several | - | - | -
r_1766: farnesyl diphosphate transport | farnesyl diphosphate [cytoplasm] <-> farnesyl diphosphate [mitochondrion] | several | - | - | -
r_1794: formate transport | formate [mitochondrion] -> formate [cytoplasm] | several | - | - | -
r_1809: glycerol-3-phosphate shuttle | glycerol 3-phosphate [cytoplasm] <-> glycerol 3-phosphate [mitochondrion] | several | - | - | 22672422
r_1811: glycine transport | L-glycine [cytoplasm] <-> L-glycine [mitochondrion] | several | - | YMC1 [YPR058W] | -
r_1812: glycoaldehyde transport | glycolaldehyde [cytoplasm] <-> glycolaldehyde [mitochondrion] | several | - | - | -
r_1819: guanine transport | guanine [cytoplasm] <-> guanine [mitochondrion] | several | - | - | -
r_1822: guanosine transport | guanosine [cytoplasm] -> guanosine [mitochondrion] | several | - | - | -
r_1840: hydroxymethylglutaryl-CoA transport | 3-hydroxy-3-methylglutaryl-CoA [cytoplasm] <-> 3-hydroxy-3-methylglutaryl-CoA [mitochondrion] | several | - | - | -
r_1844: indole-3-acetaldehyde transport | indol-3-ylacetaldehyde [cytoplasm] <-> indol-3-ylacetaldehyde [mitochondrion] | several | - | - | -
r_1846: indole-3-acetate transport | indole-3-acetate [cytoplasm] <-> indole-3-acetate [mitochondrion] | several | - | - | -
r_1864: isoamyl alcohol transport | isoamylol [cytoplasm] <-> isoamylol [mitochondrion] | several | - | - | -
r_1869: isobutyl alcohol transport | isobutanol [cytoplasm] <-> isobutanol [mitochondrion] | several | - | - | -
r_1874: L-alanine transport | L-alanine [mitochondrion] -> L-alanine [cytoplasm] | several | - | - | -
r_1884: L-erythro-4-hydroxyglutamate transport | erythro-4-hydroxy-L-glutamic acid [cytoplasm] <-> erythro-4-hydroxy-L-glutamic acid [mitochondrion] | several | - | - | -
r_1898: L-isoleucine transport | L-isoleucine [mitochondrion] -> L-isoleucine [cytoplasm] | several | - | - | -
r_1905: L-proline transport | L-proline [cytoplasm] <-> L-proline [mitochondrion] | several | - | - | -
r_1935: methionine transport | L-methionine [mitochondrion] -> L-methionine [cytoplasm] | several | - | GNP1 [YDR508C] | -
r_1965: NH3 transport | ammonium [cytoplasm] <-> ammonium [mitochondrion] | several | - | - | -
r_1978: O2 transport | oxygen [cytoplasm] <-> oxygen [mitochondrion] | several | - | - | -
r_1996: panthetheine 4'-phosphate transport | pantetheine 4'-phosphate [cytoplasm] <-> pantetheine 4'-phosphate [mitochondrion] | several | - | - | -
r_2003: phenylacetaldehyde transport | phenylacetaldehyde [cytoplasm] <-> phenylacetaldehyde [mitochondrion] | several | - | - | -
r_2004: phenylalanine transport | L-phenylalanine [cytoplasm] -> L-phenylalanine [mitochondrion] | several | - | - | -
r_2022: protoporphyrinogen IX transport | protoporphyrinogen [cytoplasm] <-> protoporphyrinogen [mitochondrion] | several | - | - | -
r_2023: PRPP transport | PRPP [cytoplasm] <-> PRPP [mitochondrion] | several | - | - | -
r_2032: pyrophosphate transport | diphosphate [cytoplasm] <-> diphosphate [mitochondrion] | several | - | - | -
r_2036: quinolinate transport | quinolinate [cytoplasm] <-> quinolinate [mitochondrion] | several | - | - | -
r_2039: riboflavin transport | riboflavin [cytoplasm] -> riboflavin [mitochondrion] | several | - | - | -
r_2042: S-adenosyl-L-homocysteine transport | S-adenosyl-L-homocysteine [cytoplasm] <-> S-adenosyl-L-homocysteine [mitochondrion] | several | - | - | -
r_2045: serine transport | L-serine [cytoplasm] <-> L-serine [mitochondrion] | several | - | GNP1 [YDR508C] | -
r_2072: threonine transport | L-threonine [cytoplasm] -> L-threonine [mitochondrion] | several | - | GNP1 [YDR508C] | -
r_2082: tryptophan transport | L-tryptophan [cytoplasm] -> L-tryptophan [mitochondrion] | several | - | - | -
r_2085: tryptophol transport | tryptophol [cytoplasm] <-> tryptophol [mitochondrion] | several | - | - | -
r_2086: tyrosine transport | L-tyrosine [cytoplasm] -> L-tyrosine [mitochondrion] | several | - | - | -
r_2093: valine transport | L-valine [cytoplasm] <-> L-valine [mitochondrion] | several | - | - | -
r_2096: water diffusion | H2O [cytoplasm] <-> H2O [mitochondrion] | several | - | - | -
r_2129: proton leak | H+ [cytoplasm] -> H+ [mitochondrion] | several | - | - | 22672422
r_4040: heme a transport | heme a [mitochondrion] <-> heme a [cytoplasm] | several | - | - | -
r_4337: Iron-sulfur clusters transporter ATM1, mitochondrial | ATP [mitochondrion] + H2O [mitochondrion] + porphyrin [mitochondrion] <-> ADP [mitochondrion] + H+ [mitochondrion] + phosphate [mitochondrion] + porphyrin [cytoplasm] | several | - | ATM1 [YMR301C] | -
r_4476: N-acetyl-L-glutamate transport | N-acetyl-L-glutamate [cytoplasm] <-> N-acetyl-L-glutamate [mitochondrion] | several | - | - | -
r_4605: nicotinate transport | H+ [cytoplasm] + nicotinate [cytoplasm] <-> H+ [mitochondrion] + nicotinate [mitochondrion] | several | - | - | -
r_4608: propionyl-CoA transport | ATP [cytoplasm] + H2O [cytoplasm] + propionyl-CoA [cytoplasm] -> ADP [mitochondrion] + H+ [mitochondrion] + phosphate [mitochondrion] + propionyl-CoA [mitochondrion] | several | - | - | -
r_4613: oleate transport | oleate [cytoplasm] <-> oleate [mitochondrion] | several | - | - | -
r_4615: L-glutamine transport | L-glutamine [cytoplasm] <-> L-glutamine [mitochondrion] | several | - | - | -
r_4621: O-acetyl-L-serine transport | O-acetyl-L-serine [cytoplasm] <-> O-acetyl-L-serine [mitochondrion] | several | - | - | -
r_4622: hydrogen sulfide transport | hydrogen sulfide [cytoplasm] <-> hydrogen sulfide [mitochondrion] | several | - | - | -
r_4623: L-cysteinylglycine transport | H+ [cytoplasm] + L-cysteinylglycine [cytoplasm] <-> H+ [mitochondrion] + L-cysteinylglycine [mitochondrion] | several | - | - | -
r_4625: thiosulfate transport | thiosulfate [cytoplasm] <-> thiosulfate [mitochondrion] | several | - | - | -
r_4626: sulphite transport | sulphite [cytoplasm] <-> sulphite [mitochondrion] | several | - | - | -
r_4634: ethyl hexanoate transport, mitochondrial | ethyl hexanoate [mitochondrion] <-> ethyl hexanoate [cytoplasm] | several | - | - | -
r_4635: ethyl octanoate transport, mitochondrial | ethyl octanoate [mitochondrion] <-> ethyl octanoate [cytoplasm] | several | - | - | -
r_4636: ethyl butanoate transport, mitochondrial | ethyl butanoate [mitochondrion] <-> ethyl butanoate [cytoplasm] | several | - | - | -
r_4637: hexyl acetate transport, mitochondrial | hexyl acetate [mitochondrion] -> hexyl acetate [cytoplasm] | several | - | - | -
r_4638: ethyl decanoate transport, mitochondrial | ethyl decanoate [mitochondrion] -> ethyl decanoate [cytoplasm] | several | - | - | -
r_4650: ethyl acetate transport, mitochondrial | ethyl acetate [mitochondrion] -> ethyl acetate [cytoplasm] | several | - | - | -
r_4655: 1-propyl alcohol transport, mitochondrial | propanol [mitochondrion] <-> propanol [cytoplasm] | several | - | - | -
r_4664: methionol transport, mitochondrial | methionol [mitochondrion] <-> methionol [cytoplasm] | several | - | - | -
r_4673: tyrosol transport, mitochondrial | tyrosol [mitochondrion] <-> tyrosol [cytoplasm] | several | - | - | -
r_4697: ethyl propionate transport, mitochondrial | ethyl propionate [mitochondrion] <-> ethyl propionate [cytoplasm] | several | - | - | -
r_4745: polyphosphate transport, c-m | H+ [cytoplasm] + polyphosphate [cytoplasm] <-> H+ [mitochondrion] + polyphosphate [mitochondrion] | several | - | - | -

Genes: ODC2, ODC1, PET9, AAC3, AAC1, CTP1, LEU5, MRS3, MRS4, AGC1, ORT1, PIC2, MIR1, SFC1, OAC1, AQR1, JEN1, GNP1, YMC1, ATM1